Styrene degradation - Lysobacter antibioticus 76
KEGG pathway lab00643
Organism: Lysobacter antibioticus 76 (Prokaryotes > Bacteria > other Gammaproteobacteria > Lysobacter)
Derived from the reference map by orthology, which does not show that the pathway is active here.
Class: Metabolism > Xenobiotics biodegradation and metabolism

## Reactions
Homogentisate => 4-Maleylacetoacetate. Homogentisate + Oxygen <=> 4-Maleylacetoacetate (R02519, EC 1.13.11.5). Catalysed by homogentisate 1,2-dioxygenase: hmgA (LA76x_1019).
4-Maleylacetoacetate <=> 4-Fumarylacetoacetate (R03181, EC 5.2.1.2). Catalysed by maleylacetoacetate isomerase: maiA (LA76x_1063).
4-Fumarylacetoacetate => Fumarate + Acetoacetate. Acetoacetate + Fumarate <=> 4-Fumarylacetoacetate + H2O (R01364, EC 3.7.1.2). Catalysed by fumarylacetoacetate (FAA) hydrolase: LA76x_1062.
Acrylamide => Acrylic acid. Acrylic acid + Ammonia <=> Acrylamide + H2O (R05551, EC 3.5.1.4). Catalysed by amidase: LA76x_0197, pam (LA76x_3899).
Phenylacetaldehyde => Phenylacetic acid. Phenylacetaldehyde + NAD+ + H2O <=> Phenylacetic acid + NADH + H+ (R02536, EC 1.2.1.39). Catalysed by phenylacetaldehyde dehydrogenase: LA76x_5098.
2-Phenylacetamide => Phenylacetic acid. 2-Phenylacetamide + H2O <=> Phenylacetic acid + Ammonia (R02540, EC 3.5.1.4). Catalysed by amidase: LA76x_0197, pam.
